One subsystem of 1225197.5 (emmamglass/PATHGENN), a genome-scale metabolic model of Streptococcus mutans B04Sm5: 4 reactions and 11 genes.
The model file names no subsystems; reactions are grouped by the subsystem or pathway that their identifiers have in BiGG, VMH, KEGG or MetaCyc, so a group may be only a fragment of its pathway.
Gene identifiers with a prefix, such as spat:A0O21_04235, appear to be sequence matches in KEGG and can belong to other species.

- 5-Amino-6--5-phosphoribitylaminouracil + H2O => 4--1-D-Ribitylamino-5-aminouracil + Phosphate in the cytosol. 5-amino-6-(5-phosphoribitylamino)uracil phosphatase (EC 3.1.3.-, 3.1.3.104), encoded by spat:A0O21_04235 or lao:AOX59_18145 or smu:SMU_406c or ssah:HSISS4_00894 or mana:MAMMFC1_00117 or hmn:HM131_02740 or bmet:BMMGA3_09445 or bco:Bcell_4192 or pchi:PC41400_25605.
- H2O + FMN => Riboflavin + Phosphate + H+ in the cytosol. Fmn Hydrolase (EC 3.1.3.-, 3.1.3.102, 3.1.3.2), encoded by spat:A0O21_04235 or ssah:HSISS4_00894.
- ATP + Riboflavin <=> ADP + FMN in the cytosol. ATP:riboflavin 5'-phosphotransferase (EC 2.7.1.26), encoded by sbr:SY1_23010 or smu:SMU_1143c.
- ATP + FMN => FAD + PPi in the cytosol. ATP:FMN adenylyltransferase (EC 2.7.7.2), encoded by sbr:SY1_23010 or smu:SMU_1143c.

Subsystem: Riboflavin metabolism